GCA_010120595.1 (dienerlab/2026_strain_course): 8-amino-7-oxononanoate biosynthesis IV
Organism: an organism or community that the file does not name
27 reactions and 4 genes.

1. Dodecanoyl-[acyl-carrier protein]:malonyl-CoA C-acyltransferase(decarboxylating, oxoacyl- and enoyl-reducing) (rxn05324_c0), EC 1.3.1.9
   H+ + NADH + (2E)-Dodecenoyl-[acp] -> NAD + Dodecanoyl-ACP  (cytosol)
   Genes: CP038020_1_1781 or CP038020_1_848
   KEGG R04724; MetaNetX MNXR109080

2. (3R)-3-Hydroxybutanoyl-[acyl-carrier-protein] hydro-lyase (rxn05329_c0), EC 4.2.1.59
   (R)-3-Hydroxybutanoyl-[acyl-carrier protein] -> H2O + But-2-enoyl-[acyl-carrier protein]  (cytosol)
   Genes: CP038020_1_853
   KEGG R04428; MetaNetX MNXR94886

3. Butyryl-[acyl-carrier protein]:malonyl-CoA C-acyltransferase(decarboxylating, oxoacyl- and enoyl-reducing) (rxn05322_c0), EC 1.3.1.9
   H+ + NADH + But-2-enoyl-[acyl-carrier protein] -> NAD + Butyryl-ACP  (cytosol)
   Genes: CP038020_1_1781 or CP038020_1_848
   KEGG R04429; MetaNetX MNXR108883

4. 3-hydroxyacyl-[acyl-carrier-protein] dehydratase (n-C4:0) (rxn07981_c0), EC 4.2.1.59
   (R)-3-Hydroxyacyl-[acyl-carrier protein] <-> H2O + But-2-enoyl-[acyl-carrier protein]  (cytosol)
   Genes: CP038020_1_853

5. (3R)-3-Hydroxybutanoyl-[acyl-carrier-protein] hydro-lyase (rxn05330_c0), EC 4.2.1.59
   D-3-Hydroxyhexanoyl-[acp] <-> H2O + (2E)-Hexenoyl-[acp]  (cytosol)
   Genes: CP038020_1_1781 or CP038020_1_850 or CP038020_1_853
   KEGG R04954; MetaNetX MNXR94887

6. Hexanoyl-[acyl-carrier protein]:malonyl-CoA C-acyltransferase(decarboxylating, oxoacyl- and enoyl-reducing) (rxn05326_c0), EC 1.3.1.9
   H+ + NADH + (2E)-Hexenoyl-[acp] -> NAD + Hexanoyl-ACP  (cytosol)
   Genes: CP038020_1_1781 or CP038020_1_848
   KEGG R04955; MetaNetX MNXR109246

7. (3R)-3-Hydroxypalmitoyl-[acyl-carrier-protein] hydro-lyase (rxn05332_c0), EC 4.2.1.59
   R-3-hydroxypalmitoyl-acyl-carrierprotein- <-> H2O + (2E)-Hexadecenoyl-[acp]  (cytosol)
   Genes: CP038020_1_1781 or CP038020_1_850 or CP038020_1_853
   KEGG R04544; MetaNetX MNXR94881

8. Hexadecanoyl-[acyl-carrier protein]:malonyl-CoA C-acyltransferase(decarboxylating, oxoacyl- and enoyl-reducing) (rxn05328_c0), EC 1.3.1.9
   H+ + NADH + (2E)-Hexadecenoyl-[acp] -> NAD + hexadecanoyl-acp  (cytosol)
   Genes: CP038020_1_1781 or CP038020_1_848
   KEGG R04969; MetaNetX MNXR109258

9. trans hexadecenoyl-[acp] reductase (rxn08392_c0), EC 1.3.1.9
   H+ + NADH + (2E)-Hexadecenoyl-[acp] -> NAD + Palmitoyl-ACP  (cytosol)
   Genes: CP038020_1_848

10. (3R)-3-Hydroxybutanoyl-[acyl-carrier-protein] hydro-lyase (rxn05333_c0), EC 4.2.1.59
   (R)-3-Hydroxydecanoyl-[acyl-carrier protein] <-> H2O + (2E)-Decenoyl-[acp]  (cytosol)
   Genes: CP038020_1_1781 or CP038020_1_850 or CP038020_1_853
   KEGG R04535; MetaNetX MNXR94876

11. Decanoyl-[acyl-carrier protein]:malonyl-CoA C-acyltransferase(decarboxylating, oxoacyl- and enoyl-reducing) (rxn05327_c0), EC 1.3.1.9
   H+ + NADH + (2E)-Decenoyl-[acp] -> NAD + Decanoyl-ACP  (cytosol)
   Genes: CP038020_1_1781 or CP038020_1_848
   KEGG R04961; MetaNetX MNXR109252

12. (3R)-3-Hydroxybutanoyl-[acyl-carrier-protein] hydro-lyase (rxn05334_c0), EC 4.2.1.59
   (R)-3-Hydroxyoctanoyl-[acyl-carrier protein] -> H2O + (2E)-Octenoyl-[acp]  (cytosol)
   Genes: CP038020_1_1781 or CP038020_1_850 or CP038020_1_853
   KEGG R04537; MetaNetX MNXR94888

13. Octanoyl-[acyl-carrier protein]:malonyl-CoA C-acyltransferase(decarboxylating, oxoacyl- and enoyl-reducing) (rxn05325_c0), EC 1.3.1.9
   H+ + NADH + (2E)-Octenoyl-[acp] -> NAD + Octanoyl-ACP  (cytosol)
   Genes: CP038020_1_1781 or CP038020_1_848
   KEGG R04958; MetaNetX MNXR109249

14. (3R)-3-Hydroxypalmitoyl-[acyl-carrier-protein] hydro-lyase (rxn05335_c0), EC 4.2.1.59
   HMA <-> H2O + (2E)-Tetradecenoyl-[acp]  (cytosol)
   Genes: CP038020_1_1781 or CP038020_1_850 or CP038020_1_853
   KEGG R04568; MetaNetX MNXR94879

15. Tetradecanoyl-[acyl-carrier protein]:malonyl-CoA C-acyltransferase(decarboxylating, oxoacyl- and enoyl-reducing) (rxn05323_c0), EC 1.3.1.9
   H+ + NADH + (2E)-Tetradecenoyl-[acp] -> NAD + Myristoyl-ACP  (cytosol)
   Genes: CP038020_1_1781 or CP038020_1_848
   KEGG R04966; MetaNetX MNXR109255

16. acyl-[acyl-carrier-protein]:NAD+ oxidoreductase (rxn05994_c0), EC 1.3.1.9
   H+ + NADH + trans-2,3-Dehydroacyl-[acyl-carrier protein] -> NAD + Acyl-[acyl-carrier protein]  (cytosol)
   Genes: CP038020_1_848
   KEGG R01403; MetaNetX MNXR106970

17. (3R)-3-Hydroxypalmitoyl-[acyl-carrier protein] hydro-lyase (rxn06698_c0), EC 4.2.1.59
   R-3-hydroxypalmitoyl-acyl-carrierprotein- <-> H2O + 2-Hexadecenoyl-[acyl-carrier protein]  (cytosol)
   Genes: CP038020_1_853

18. rxn07579 (rxn07579_c0), EC 1.3.1.9
   H+ + NADH + (2E)-Octadecenoyl-[acp] -> NAD + Stearoyl-[acyl-carrier protein]  (cytosol)
   Genes: CP038020_1_848
   KEGG R07765; MetaNetX MNXR111353

19. 3-hydroxyacyl-[acyl-carrier-protein] dehydratase (n-C12:1) (rxn07976_c0), EC 4.2.1.59
   (R)-3-hydroxy-cis-dodec-5-enoyl-[acyl-carrier protein] -> H2O + trans-3-cis-5-dodecenoyl-[acyl-carrier protein]  (cytosol)
   Genes: CP038020_1_853

20. enoyl-[acyl-carrier-protein] reductase (NADH) (n-C12:1) (rxn08386_c0), EC 1.3.1.9
   H+ + NADH + trans-3-cis-5-dodecenoyl-[acyl-carrier protein] <-> NAD + cis-dodec-5-enoyl-[acyl-carrier protein]  (cytosol)
   Genes: CP038020_1_848

21. 3-hydroxyacyl-[acyl-carrier-protein] dehydratase (n-C14:1) (rxn07977_c0), EC 4.2.1.59
   (R)-3-hydroxy-cis-myristol-7-eoyl-[acyl-carrier protein] -> H2O + trans-3-cis-7-myristoleoyl-[acyl-carrier protein]  (cytosol)
   Genes: CP038020_1_853

22. enoyl-[acyl-carrier-protein] reductase (NADH) (n-C14:1) (rxn08390_c0), EC 1.3.1.9
   H+ + NADH + trans-3-cis-7-myristoleoyl-[acyl-carrier protein] <-> NAD + Tetradecenoyl-ACP  (cytosol)
   Genes: CP038020_1_848

23. 3-hydroxyacyl-[acyl-carrier-protein] dehydratase (n-C16:1) (rxn07978_c0), EC 4.2.1.59
   (R)-3-hydroxy-cis-palm-9-eoyl-[acyl-carrier protein] -> H2O + trans-3-cis-9-palmitoleoyl-[acyl-carrier protein]  (cytosol)
   Genes: CP038020_1_853

24. enoyl-[acyl-carrier-protein] reductase (NADH) (n-C16:1) (rxn08394_c0), EC 1.3.1.9
   H+ + NADH + trans-3-cis-9-palmitoleoyl-[acyl-carrier protein] <-> NAD + Hexadecenoyl-ACP  (cytosol)
   Genes: CP038020_1_848

25. 3-hydroxyacyl-[acyl-carrier-protein] dehydratase (n-C18:0) (rxn07979_c0), EC 4.2.1.59
   R-3-Hydroxyoctadecanoyl-acyl-carrierprotein- -> H2O + trans-octadec-2-enoyl-[acyl-carrier protein]  (cytosol)
   Genes: CP038020_1_853
   KEGG R07764; MetaNetX MNXR94883

26. 3-hydroxyacyl-[acyl-carrier-protein] dehydratase (n-C18:1) (rxn07980_c0), EC 4.2.1.59
   (R)-3-hydroxy-cis-vacc-11-enoyl-[acyl-carrier protein] -> H2O + trans-3-cis-11-vacceoyl-[acyl-carrier protein]  (cytosol)
   Genes: CP038020_1_853

27. enoyl-[acyl-carrier-protein] reductase (NADH) (n-C18:1) (rxn08398_c0), EC 1.3.1.9
   H+ + NADH + trans-3-cis-11-vacceoyl-[acyl-carrier protein] <-> NAD + Octadecenoyl-ACP  (cytosol)
   Genes: CP038020_1_848